Organism: Caenorhabditis elegans
Category: Metabolic

## Description
A triglyceride (TG, triacylglycerol, TAG, or triacylglyceride) is an ester derived from glycerol and three fatty acids. Triglycerides are the main constituents of body fat in humans and other animals, as well as vegetable fat (Wikipedia). De novo biosynthesis of triglycerides is also known as the phosphatidic acid pathway. All membrane-localized enzymes are coloured dark green in the image. First, dihydroxyacetone phosphate (or glycerone phosphate) from glycolysis is used by the cytoplasmic enzyme glycerol-3-phosphate dehydrogenase [NAD(+)] to synthesize sn-glycerol 3-phosphate. Second, the mitochondrial outer membrane enzyme glycerol-3-phosphate acyltransferase esterifies an acyl-group to the sn-1 position of sn-glycerol 3-phosphate to form 1-acyl-sn-glycerol 3-phosphate (lysophosphatidic acid or LPA). The next three steps are localized to the endoplasmic reticulum membrane. The enzyme 1-acyl-sn-glycerol-3-phosphate acyltransferase converts LPA into phosphatidic acid (1,2-diacyl-sn-glycerol 3-phosphate) by esterifying an acyl-group to the sn-2 position of the glycerol backbone. Next, phosphatidate phosphatase catalyzes the conversion of phosphatidic acid into diacylglycerol. Last, the enzyme diacylglycerol O-acyltransferase synthesizes triacylglycerol from diacylglycerol and a fatty acyl-CoA.

## Proteins
Probable glycerol-3-phosphate dehydrogenase 2 (gpdh-2, P34517); O-acyltransferase (mboa-2, Q9NCE1); LiPIN (Mammalian lipodystrophy associated) homolog (lpin-1, Q9XXT5); Putative 1-acyl-sn-glycerol-3-phosphate acyltransferase acl-1 (acl-1, Q93841); Probable glycerol-3-phosphate acyltransferase, mitochondrial (acl-6, Q22949)

## Metabolites
Coenzyme A; DG(16:1(9Z)/18:1(11Z)/0:0); Dihydroxyacetone phosphate; Glycerol 3-phosphate; Hydrogen Ion; LPA(16:1(9Z)/0:0); Linoleoyl-CoA; NAD; NADH; PA(16:1(9Z)/18:1(11Z)); Palmitoleyl-CoA; Phosphate; TG(16:1(9Z)/18:1(11Z)/18:2(9Z,12Z)); Water; cis-Vaccenoyl-CoA

## Steps
1. NADH + Dihydroxyacetone phosphate + Hydrogen Ion => NAD + Glycerol 3-phosphate; enzyme: Glycerol-3-phosphate dehydrogenase [NAD(+)], cytoplasmic (gpdh-2)
2. Palmitoleyl-CoA + Glycerol 3-phosphate => Coenzyme A + LPA(16:1(9Z)/0:0); enzyme: Probable glycerol-3-phosphate acyltransferase, mitochondrial (acl-6)
3. Transport: LPA(16:1(9Z)/0:0) [Mitochondrial Outer Membrane] => LPA(16:1(9Z)/0:0) [Endoplasmic Reticulum Membrane]
4. LPA(16:1(9Z)/0:0) + cis-Vaccenoyl-CoA => Coenzyme A + PA(16:1(9Z)/18:1(11Z)); enzyme: Putative 1-acyl-sn-glycerol-3-phosphate acyltransferase acl-1 (acl-1)
5. PA(16:1(9Z)/18:1(11Z)) + Water => DG(16:1(9Z)/18:1(11Z)/0:0) + Phosphate; enzyme: LiPIN (Mammalian lipodystrophy associated) homolog (lpin-1)
6. Linoleoyl-CoA + DG(16:1(9Z)/18:1(11Z)/0:0) => Coenzyme A + TG(16:1(9Z)/18:1(11Z)/18:2(9Z,12Z)); enzyme: O-acyltransferase (mboa-2)

## Linked pathways
Glycolysis via Dihydroxyacetone phosphate

Pathway: De Novo Triacylglycerol Biosynthesis TG(16:1(9Z)/18:1(11Z)/18:2(9Z,12Z)) (SMP0085895, PW086914)